One subsystem of allOutput (diCenzo-GC/S_meliloti_pSymA_swapping), a genome-scale metabolic model of an organism or community that the file does not name: 7 reactions and 7 genes.
The model file names no subsystems; reactions are grouped by the subsystem or pathway that their identifiers have in BiGG, VMH, KEGG or MetaCyc, so a group may be only a fragment of its pathway.

1. Propinol adenylate:CoA ligase (AMP-forming), EC 6.2.1.1, 6.2.1.17
   CoA + Propionyladenylate → AMP + Propionyl-CoA  (cytosol)
   Genes: Annotation_Ak83.CDS.14128 or Annotation_Ak83.CDS.14130 or Annotation_Ak83.CDS.13494

2. Propanoate:CoA ligase (ADP-forming), EC 6.2.1.13
   CoA + ATP + Propionate ⇌ Phosphate + ADP + Propionyl-CoA  (cytosol)
   Genes: Annotation_Ak83.CDS.14128 or Annotation_Ak83.CDS.14130 or Annotation_Ak83.CDS.13494

3. acetyl-CoA:phosphate acetyltransferase, EC 2.3.1.-, 2.3.1.222, 2.3.1.8
   H+ + Phosphate + Propionyl-CoA ⇌ CoA + Propionyl phosphate  (cytosol)
   Genes: Annotation_Ak83.CDS.10217

4. ATP:acetate phosphotransferase, EC 2.7.2.1, 2.7.2.15
   H+ + ATP + Propionate ⇌ ADP + Propionyl phosphate  (cytosol)
   Genes: Annotation_Ak83.CDS.10333

5. Glycerone-phosphate phospho-lyase, EC 4.2.3.3
   Glycerone-phosphate → H+ + Phosphate + 2-Oxopropanal  (cytosol)
   Genes: Annotation_Ak83.CDS.14299

6. Propanoate:CoA ligase (AMP-forming), EC 6.2.1.1, 6.2.1.17
   PPi + Propionyladenylate → H+ + ATP + Propionate  (cytosol)
   Genes: Annotation_Ak83.CDS.14128 or Annotation_Ak83.CDS.14130 or Annotation_Ak83.CDS.13494

7. (2S,3R)-3-Hydroxybutane-1,2,3-tricarboxylate pyruvate-lyase, EC 4.1.3.30
   Methylisocitrate ⇌ Pyruvate + Succinate  (cytosol)
   Genes: Annotation_Ak83.CDS.8333

Subsystem: Propanoate metabolism